AGORA2 Escherichia coli EC1870: genome-scale metabolic model of Escherichia coli EC1870 (version 2.01)
AGORA2 reconstructs the metabolism of human-associated microbes: drafts from KBase/ModelSEED refined with the DEMETER pipeline (Heinken et al. 2023, PMID 36658342).

The model has 3586 reactions, 3131 metabolites and 1392 genes. Metabolites by compartment: cytosol 2021, extracellular space 555, periplasm 555.

Subsystems (reactions, genes):
- Transport, periplasmatic: 1142, 0
- Exchange/demand reaction: 575, 120
- Glycerophospholipid metabolism: 205, 78
- Drug metabolism: 184, 5
- Fatty acid synthesis: 132, 13
- Nucleotide interconversion: 86, 72
- Arginine and proline metabolism: 45, 73
- Cell wall biosynthesis: 39, 36
- Reactions with no subsystem: 39, 21
- Glycolysis/gluconeogenesis: 38, 66
- Xenobiotics metabolism: 37, 41
- Pyruvate metabolism: 35, 69
- Phenylalanine metabolism: 33, 36
- Fructose and mannose metabolism: 33, 60
- Valine, leucine, and isoleucine metabolism: 32, 35
- Methionine and cysteine metabolism: 30, 43
- Lipopolysaccharide biosynthesis: 30, 33
- Folate metabolism: 29, 32
- Ubiquinone and other terpenoid-quinone biosynthesis: 28, 18
- Pentose phosphate pathway: 27, 36
- Pentose and glucuronate interconversions: 27, 44
- Starch and sucrose metabolism: 27, 28
- Citric acid cycle: 24, 35
- Flavonoid, isoflavonoid, and polyphenol metabolism: 24, 21
- Pyrimidine synthesis: 23, 22
- Lysine metabolism: 21, 23
- Fatty acid oxidation: 21, 22
- Vitamin B12 metabolism: 21, 16
- Glycine, serine, alanine, and threonine metabolism: 21, 33
- NAD metabolism: 20, 26
- Terpenoid backbone biosynthesis: 20, 17
- Biotin metabolism: 19, 13
- Aminosugar metabolism: 19, 30
- Propanoate metabolism: 18, 32
- Tryptophan metabolism: 18, 25
- Peptide metabolism: 18, 11
- Purine catabolism: 17, 25
- Histidine metabolism: 17, 21
- Pyrimidine catabolism: 16, 18
- Glyoxylate and dicarboxylate metabolism: 16, 34
- Miscellaneous: 16, 32
- Vitamin B6 metabolism: 15, 21
- Vitamin B2 metabolism: 15, 20
- Thiamine metabolism: 15, 22
- Galactose metabolism: 15, 21
- Alanine and aspartate metabolism: 14, 19
- CoA synthesis: 13, 12
- Purine synthesis: 13, 13
- Sphingolipid metabolism: 13, 8
- Glutathione metabolism: 12, 24
- Glutamate metabolism: 12, 24
- Sulfur metabolism: 12, 21
- Inositol phosphate metabolism: 11, 10
- Tyrosine metabolism: 9, 16
- Urea cycle: 9, 19
- Heme synthesis: 9, 11
- Ascorbate and aldarate metabolism: 8, 13
- Butanoate metabolism: 8, 7
- Beta-alanine metabolism: 8, 18
- N-glycan degradation: 8, 9
- Nitrogen metabolism: 7, 6
- Bile acid metabolism: 6, 2
- Plant polysaccharide degradation: 6, 5
- Nucleotide sugar metabolism: 6, 10
- Others: 6, 8
- Methane metabolism: 5, 6
- Cholesterol metabolism: 5, 6
- O-glycan degradation: 5, 3
- Naphthalene degradation: 5, 3
- Unassigned: 5, 8
- Aminobenzoate degradation: 4, 7
- Nucleotide salvage pathway: 4, 6
- Phenylpropanoid biosynthesis: 4, 2
- Squalene and cholesterol synthesis: 4, 7
- Geraniol degradation: 4, 8
- Vitamin A metabolism: 4, 10
- Fluorobenzoate degradation: 3, 1
- Benzoate degradation: 3, 2
- Tetrahydrobiopterin metabolism: 3, 2
- Primary amine metabolism: 3, 4
- Fatty acid biosynthesis: 3, 2
- Taurine and hypotaurine metabolism: 3, 7
- ROS detoxification: 3, 12
- Polycyclic aromatic hydrocarbon degradation: 2, 1
- Zeatin biosynthesis: 2, 2
- Toluene degradation: 2, 3
- Atrazine degradation: 2, 2
- Oxidative phosphorylation: 2, 3
- Steroid metabolism: 2, 4
- Biosynthesis of siderophore group nonribosomal peptides: 2, 3
- Polyketide sugar unit biosynthesis: 2, 2
- Diterpenoid biosynthesis: 2, 1
- tRNA Charging: 2, 3
- Bile acid synthesis: 2, 8
- Histone phosphorylation: 2, 5
- Limonene and pinene degradation: 2, 2
- CoA catabolism: 2, 3
- Isoquinoline alkaloid biosynthesis: 2, 3
- Selenoamino acid metabolism: 2, 4
- Carbon fixation pathways in prokaryotes: 1, 4
- Glycine, serine and threonine metabolism: 1, 1
- Transport, extracellular: 1, 0
- C5-branched dibasic acid metabolism: 1, 2
- Nicotine degradation: 1, 1
- Heparan sulfate degradation: 1, 2
- Glycosphingolipid metabolism: 1, 2
- Arachidonic acid metabolism: 1, 2
- D-Arginine and D-ornithine metabolism: 1, 2
- Cyanoamino acid metabolism: 1, 2
- Lipoate metabolism: 1, 1
- Carbon fixation in photosynthetic organisms: 1, 1